PlantCoreMetabolism v2.0.0 (cropsinsilico/tissue-specific-FBA-models): antheraxanthinandviolaxanthinbiosynthesis
Organism: an organism or community that the file does not name
4 reactions.

1. RXN-7978:NIL, EC 1.14.13.90
   CPD1F-130 + 2 Reduced_ferredoxins + OXYGEN-MOLECULE + 2 H+ => H2O + 2 Oxidized_ferredoxins + CPD1F-131  (plastid)

2. RXN-7979:NIL, EC 1.14.13.90
   CPD1F-131 + 2 Reduced_ferredoxins + OXYGEN-MOLECULE + 2 H+ => CPD1F-133 + H2O + 2 Oxidized_ferredoxins  (plastid)

3. RXN-7984:NIL, EC 1.10.99.3
   CPD1F-133 + L-Ascorbate => CPD1F-131 + H2O + L-DEHYDRO-ASCORBATE  (plastid)

4. RXN-7985:NIL, EC 1.10.99.3
   CPD1F-131 + L-Ascorbate => CPD1F-130 + H2O + L-DEHYDRO-ASCORBATE  (plastid)